# Biotin metabolism - Cupriavidus sp. P-10
KEGG pathway cupp00780
Organism: Cupriavidus sp. P-10 (Prokaryotes > Bacteria > Betaproteobacteria > Cupriavidus)
Projected from a reference pathway through KEGG orthologs, so not all of it need apply to this organism.
Only part of this genome's gene assignments is listed here.
Class: Metabolism > Metabolism of cofactors and vitamins

[Biotin biosynthesis, pimeloyl-ACP/CoA => biotin (module M00123, complete in this genome)]
Step 1: Pimeloyl-[acyl-carrier protein] => 8-Amino-7-oxononanoate. Pimeloyl-[acyl-carrier protein] + L-Alanine <=> 8-Amino-7-oxononanoate + Acyl-carrier protein + CO2 (R10124, EC 2.3.1.47). Catalysed by 8-amino-7-oxononanoate synthase: bioF (CTP10_R01260), bioF (CTP10_R81120).
Step 2: New starting compound: Pimeloyl-CoA => 8-Amino-7-oxononanoate. Pimeloyl-CoA + L-Alanine <=> 8-Amino-7-oxononanoate + CoA + CO2 (R03210, EC 2.3.1.47). Catalysed by 8-amino-7-oxononanoate synthase: bioF.
Step 3: 8-Amino-7-oxononanoate => 7,8-Diaminononanoate. Reaction R03231.
Step 4: 7,8-Diaminononanoate => Dethiobiotin. ATP + 7,8-Diaminononanoate + CO2 <=> ADP + Orthophosphate + Dethiobiotin (R03182, EC 6.3.3.3). Catalysed by dethiobiotin synthetase: bioD (CTP10_R01270), bioD (CTP10_R81130).
Step 5: Dethiobiotin => Biotin. Dethiobiotin + Sulfur donor + 2 S-Adenosyl-L-methionine + 2 e- + 2 H+ <=> Biotin + 2 L-Methionine + 2 5'-Deoxyadenosine (R01078, EC 2.8.1.6). Catalysed by biotin synthase: bioB (CTP10_R01280), bioB (CTP10_R81140).

[Pimeloyl-ACP biosynthesis, BioC-BioH pathway, malonyl-ACP => pimeloyl-ACP (module M00572, partly present)]
Step 1: Malonyl-[acyl-carrier protein] => Malonyl-[acp] methyl ester. Reaction R09543.
Step 2: Malonyl-[acp] methyl ester => 3-Ketoglutaryl-[acp] methyl ester. Malonyl-[acp] methyl ester + Malonyl-[acyl-carrier protein] <=> 3-Ketoglutaryl-[acp] methyl ester + CO2 + Acyl-carrier protein (R10115, EC 2.3.1.179, 2.3.1.41). Catalysed by 3-oxoacyl-[acyl-carrier-protein] synthase I: CTP10_R51410; 3-oxoacyl-[acyl-carrier-protein] synthase II: fabF (CTP10_R22430).
Step 3: 3-Ketoglutaryl-[acp] methyl ester => 3-Hydroxyglutaryl-[acp] methyl ester. 3-Ketoglutaryl-[acp] methyl ester + NADPH + H+ <=> 3-Hydroxyglutaryl-[acp] methyl ester + NADP+ (R10116, EC 1.1.1.100). Catalysed by 3-oxoacyl-[acyl-carrier protein] reductase: fabG (CTP10_R22450), CTP10_R77910.
Step 4: 3-Hydroxyglutaryl-[acp] methyl ester => Enoylglutaryl-[acp] methyl ester. 3-Hydroxyglutaryl-[acp] methyl ester <=> Enoylglutaryl-[acp] methyl ester + H2O (R10117, EC 4.2.1.59). Catalysed by 3-hydroxyacyl-[acyl-carrier-protein] dehydratase: fabZ (CTP10_R17650).
Step 5: Enoylglutaryl-[acp] methyl ester => Glutaryl-[acp] methyl ester. Enoylglutaryl-[acp] methyl ester + NADPH + H+ <=> Glutaryl-[acp] methyl ester + NADP+ (R10118, EC 1.3.1.10). Catalysed by enoyl-[acyl-carrier protein] reductase I: fabI (CTP10_R21110), fabI (CTP10_R64260).
Step 6: Glutaryl-[acp] methyl ester => 3-Ketopimeloyl-[acp] methyl ester. Glutaryl-[acp] methyl ester + Malonyl-[acyl-carrier protein] <=> 3-Ketopimeloyl-[acp] methyl ester + CO2 + Acyl-carrier protein (R10119, EC 2.3.1.179, 2.3.1.41). Catalysed by 3-oxoacyl-[acyl-carrier-protein] synthase I: CTP10_R51410; 3-oxoacyl-[acyl-carrier-protein] synthase II: fabF.
Step 7: 3-Ketopimeloyl-[acp] methyl ester => 3-Hydroxypimeloyl-[acp] methyl ester. 3-Ketopimeloyl-[acp] methyl ester + NADPH + H+ <=> 3-Hydroxypimeloyl-[acp] methyl ester + NADP+ (R10120, EC 1.1.1.100). Catalysed by 3-oxoacyl-[acyl-carrier protein] reductase: fabG, CTP10_R77910.
Step 8: 3-Hydroxypimeloyl-[acp] methyl ester => Enoylpimeloyl-[acp] methyl ester. 3-Hydroxypimeloyl-[acp] methyl ester <=> Enoylpimeloyl-[acp] methyl ester + H2O (R10121, EC 4.2.1.59). Catalysed by 3-hydroxyacyl-[acyl-carrier-protein] dehydratase: fabZ.
Step 9: Enoylpimeloyl-[acp] methyl ester => Pimeloyl-[acyl-carrier protein] methyl ester. Enoylpimeloyl-[acp] methyl ester + NADPH + H+ <=> Pimeloyl-[acyl-carrier protein] methyl ester + NADP+ (R10122, EC 1.3.1.10). Catalysed by enoyl-[acyl-carrier protein] reductase I: fabI.
Step 10: Pimeloyl-[acyl-carrier protein] methyl ester => Pimeloyl-[acyl-carrier protein]. Reaction R09725.

[Further reactions]
- 8-Amino-7-(carboxyamino)nonanoate => Dethiobiotin. 8-Amino-7-(carboxyamino)nonanoate + ATP <=> Dethiobiotin + ADP + Orthophosphate (R12934, EC 6.3.3.3). Catalysed by dethiobiotin synthetase: bioD.

[Modules complete in this genome]
- Biotin biosynthesis, pimeloyl-ACP/CoA => biotin (M00123)
